A KEGG organism pathway
Organism: Poecilia reticulata (guppy) (Eukaryotes > Animals > Fishes > other Teleostei)
Projected from a reference pathway through KEGG orthologs, so not all of it need apply to this organism.

Reaction sequence 1
1. L-Tryptophan => L-Formylkynurenine. L-Tryptophan + Oxygen <=> L-Formylkynurenine (R00678, EC 1.13.11.11, 1.13.11.52). Catalysed by tryptophan 2,3-dioxygenase: tdo2a (103471834); indoleamine 2,3-dioxygenase: ido1 (103470503), 103476765.
2. L-Formylkynurenine => L-Kynurenine. L-Formylkynurenine + H2O <=> Formate + L-Kynurenine (R01959, EC 3.5.1.9). Catalysed by arylformamidase: afmid (103465415).
3. L-Kynurenine => 3-Hydroxy-L-kynurenine. L-Kynurenine + Oxygen + NADPH + H+ <=> 3-Hydroxy-L-kynurenine + NADP+ + H2O (R01960, EC 1.14.13.9). Catalysed by kynurenine 3-monooxygenase: kmo (103477095).
4. 3-Hydroxy-L-kynurenine => 3-Hydroxyanthranilate. 3-Hydroxy-L-kynurenine + H2O <=> 3-Hydroxyanthranilate + L-Alanine (R02668, EC 3.7.1.3). Catalysed by kynureninase: kynu (103457391).
5. 3-Hydroxyanthranilate => 2-Amino-3-carboxymuconate semialdehyde. 3-Hydroxyanthranilate + Oxygen <=> 2-Amino-3-carboxymuconate semialdehyde (R02665, EC 1.13.11.6). Catalysed by 3-hydroxyanthranilate 3,4-dioxygenase: haao (103477324).
6. 2-Amino-3-carboxymuconate semialdehyde => Quinolinate. Quinolinate + H2O <=> 2-Amino-3-carboxymuconate semialdehyde (R04293). Non-enzymatic.
7. Quinolinate => Nicotinate D-ribonucleotide. Nicotinate D-ribonucleotide + Diphosphate + CO2 <=> Quinolinate + 5-Phospho-alpha-D-ribose 1-diphosphate (R03348, EC 2.4.2.19). Catalysed by nicotinate-nucleotide pyrophosphorylase (carboxylating): qprt (103463416).
8. Nicotinate D-ribonucleotide => Deamino-NAD+. ATP + Nicotinate D-ribonucleotide <=> Diphosphate + Deamino-NAD+ (R03005, EC 2.7.7.1, 2.7.7.18). Catalysed by nicotinamide mononucleotide adenylyltransferase: nmnat1 (103467214), nmnat3 (103479319), nmnat2 (103479957).
9. Deamino-NAD+ => NAD+. ATP + Deamino-NAD+ + L-Glutamine + H2O <=> AMP + Diphosphate + NAD+ + L-Glutamate (R00257, EC 6.3.5.1). Catalysed by NAD+ synthase (glutamine-hydrolysing): nadsyn1 (103462324).

Reaction sequence 2 (genes listed for only part of it)
1. 4-Hydroxybenzoate + all-trans-Polyprenyl diphosphate => 4-Hydroxy-3-polyprenylbenzoate. all-trans-Polyprenyl diphosphate + 4-Hydroxybenzoate <=> 4-Hydroxy-3-polyprenylbenzoate + Diphosphate (R05000, EC 2.5.1.39). Catalysed by 4-hydroxybenzoate polyprenyltransferase: coq2 (103469943).
2. 4-Hydroxy-3-polyprenylbenzoate => 3,4-Dihydroxy-5-polyprenylbenzoate. 4-Hydroxy-3-polyprenylbenzoate + 2 Reduced [2Fe-2S] ferredoxin + Oxygen + 2 H+ <=> 3,4-Dihydroxy-5-polyprenylbenzoate + 2 Oxidized [2Fe-2S] ferredoxin + H2O (R08770, EC 1.14.15.45). Catalysed by 4-hydroxy-3-polyprenylbenzoate 5-hydroxylase / 2-methoxy-6-polyprenylphenol 4-hydroxylase: coq6 (103459022).
3. 3,4-Dihydroxy-5-polyprenylbenzoate => 3-Methoxy-4-hydroxy-5-polyprenylbenzoate. 3,4-Dihydroxy-5-polyprenylbenzoate + S-Adenosyl-L-methionine <=> 3-Methoxy-4-hydroxy-5-polyprenylbenzoate + S-Adenosyl-L-homocysteine (R08771, EC 2.1.1.114). Catalysed by polyprenyldihydroxybenzoate methyltransferase / 3-demethylubiquinol 3-O-methyltransferase: coq3 (103478229).
4. 3-Methoxy-4-hydroxy-5-polyprenylbenzoate => 2-Polyprenyl-6-methoxyphenol. 3-Methoxy-4-hydroxy-5-polyprenylbenzoate <=> 2-Polyprenyl-6-methoxyphenol + CO2 (R08772, EC 4.1.1.130). Catalysed by 4-hydroxy-3-methoxy-5-polyprenylbenzoate decarboxylase: coq4 (103473815).
5. 2-Polyprenyl-6-methoxyphenol => 2-Methoxy-6-all-trans-polyprenyl-1,4-benzoquinol. 2-Polyprenyl-6-methoxyphenol + 2 Reduced [2Fe-2S] ferredoxin + Oxygen + 2 H+ <=> 2-Methoxy-6-all-trans-polyprenyl-1,4-benzoquinol + 2 Oxidized [2Fe-2S] ferredoxin + H2O (R13426, EC 1.14.15.46). Catalysed by 4-hydroxy-3-polyprenylbenzoate 5-hydroxylase / 2-methoxy-6-polyprenylphenol 4-hydroxylase: coq6.
6. 2-Methoxy-6-all-trans-polyprenyl-1,4-benzoquinol => 5-Methoxy-2-methyl-3-(all-trans-polyprenyl)benzene-1,4-diol. S-Adenosyl-L-methionine + 2-Methoxy-6-all-trans-polyprenyl-1,4-benzoquinol <=> S-Adenosyl-L-homocysteine + 5-Methoxy-2-methyl-3-(all-trans-polyprenyl)benzene-1,4-diol (R09737, EC 2.1.1.201). Catalysed by 2-methoxy-6-polyprenyl-1,4-benzoquinol methylase: coq5 (103469855).
7. 5-Methoxy-2-methyl-3-(all-trans-polyprenyl)benzene-1,4-diol => 2-Polyprenyl-3-methyl-6-methoxy-1,4-benzoquinone. Reaction R13456. No gene is listed for this step.
8. 2-Polyprenyl-3-methyl-6-methoxy-1,4-benzoquinone => 2-Polyprenyl-3-methyl-5-hydroxy-6-methoxy-1,4-benzoquinone. 2-Polyprenyl-3-methyl-6-methoxy-1,4-benzoquinone + NADH + Oxygen <=> 2-Polyprenyl-3-methyl-5-hydroxy-6-methoxy-1,4-benzoquinone + NAD+ + H2O (R13408, EC 1.14.13.253). Catalysed by 3-demethoxyubiquinone 3-hydroxylase (NADH): coq7 (103464803).
9. 2-Polyprenyl-3-methyl-5-hydroxy-6-methoxy-1,4-benzoquinone => Ubiquinone. 2-Polyprenyl-3-methyl-5-hydroxy-6-methoxy-1,4-benzoquinone + S-Adenosyl-L-methionine <=> Ubiquinone + S-Adenosyl-L-homocysteine (R08781, EC 2.1.1.64). Catalysed by polyprenyldihydroxybenzoate methyltransferase / 3-demethylubiquinol 3-O-methyltransferase: coq3.

Reaction sequence 3 (genes listed for only part of it)
1. Glycine => 5-Aminolevulinate. Succinyl-CoA + Glycine <=> 5-Aminolevulinate + CoA + CO2 (R00830, EC 2.3.1.37). Catalysed by 5-aminolevulinate synthase: alas1 (103464428), alas2 (103468004), 103481316.
2. 5-Aminolevulinate => Porphobilinogen. Reaction R00036. No gene is listed for this step.
3. Porphobilinogen => Hydroxymethylbilane. 4 Porphobilinogen + H2O <=> Hydroxymethylbilane + 4 Ammonia (R00084, EC 2.5.1.61). Catalysed by hydroxymethylbilane synthase: hmbs (103474290).
4. Hydroxymethylbilane => Uroporphyrinogen III. Hydroxymethylbilane <=> Uroporphyrinogen III + H2O (R03165, EC 4.2.1.75). Catalysed by uroporphyrinogen-III synthase: uros (103481568).
5. Uroporphyrinogen III => Coproporphyrinogen III. Uroporphyrinogen III <=> Coproporphyrinogen III + 4 CO2 (R03197, EC 4.1.1.37). Catalysed by uroporphyrinogen decarboxylase: urod (103478917).
6. Coproporphyrinogen III => Protoporphyrinogen IX. Coproporphyrinogen III + Oxygen <=> Protoporphyrinogen IX + 2 CO2 + 2 H2O (R03220, EC 1.3.3.3). Catalysed by coproporphyrinogen III oxidase: 103464128, 103464182.
7. Protoporphyrinogen IX => Protoporphyrin. Protoporphyrinogen IX + 3 Oxygen <=> Protoporphyrin + 3 Hydrogen peroxide (R03222, EC 1.3.3.4). Catalysed by protoporphyrinogen/coproporphyrinogen III oxidase: ppox (103478786).
8. Protoporphyrin => Heme. Protoporphyrin + Fe2+ <=> Heme + 2 H+ (R00310, EC 4.98.1.1). Catalysed by protoporphyrin/coproporphyrin ferrochelatase: fech (103473936).

Reaction sequence 4
1. IMP => N6-(1,2-Dicarboxyethyl)-AMP. GTP + IMP + L-Aspartate <=> GDP + Orthophosphate + N6-(1,2-Dicarboxyethyl)-AMP (R01135, EC 6.3.4.4). Catalysed by adenylosuccinate synthase: adss1 (103458543), adss2l (103476215), adss2 (103476686).
2. N6-(1,2-Dicarboxyethyl)-AMP => AMP. N6-(1,2-Dicarboxyethyl)-AMP <=> Fumarate + AMP (R01083, EC 4.3.2.2). Catalysed by adenylosuccinate lyase: adsl (103468498).
3. AMP => ADP. ATP + AMP <=> 2 ADP (R00127, EC 2.7.4.3). Catalysed by adenylate kinase: 103457335, ak7b (103458971), ak8 (103460556), ak4 (103463043), ak2 (103472972), ak1 (103473841), ak5 (103479925); adenylate kinase: ak6 (103460175); adenylate/nucleoside-diphosphate kinase: ak9 (103457542). Alternatively: Nucleoside triphosphate + AMP <=> NDP + ADP (R00333, EC 2.7.4.10). Catalysed by nucleoside-triphosphate--adenylate kinase: ak3 (103473615).
4. ADP => ATP. ATP + NDP <=> ADP + Nucleoside triphosphate (R00331, EC 2.7.4.6). Catalysed by nucleoside-diphosphate kinase: nme6 (103457612), nme7 (103463928), 103469013, nme3 (103469102), nme4 (103469155), 103482172; adenylate/nucleoside-diphosphate kinase: ak9.

Reaction sequence 5
1. UMP <=> UDP. ATP + UMP <=> ADP + UDP (R00158, EC 2.7.4.14). Catalysed by UMP-CMP kinase: cmpk1 (103479088); UMP-CMP kinase 2, mitochondrial: cmpk2 (103458796).
2. UDP <=> UTP. ATP + UDP <=> ADP + UTP (R00156, EC 2.7.4.6). Catalysed by nucleoside-diphosphate kinase: nme6, nme7, 103469013, nme3, nme4, 103482172; adenylate/nucleoside-diphosphate kinase: ak9.
3. UTP => CTP. ATP + UTP + Ammonia <=> ADP + Orthophosphate + CTP (R00571, EC 6.3.4.2). Catalysed by CTP synthase: ctps1a (103471970). Alternatively: ATP + UTP + L-Glutamine + H2O <=> ADP + Orthophosphate + CTP + L-Glutamate (R00573, EC 6.3.4.2). Catalysed by CTP synthase: ctps1a.
4. CTP <=> CDP. ATP + CDP <=> ADP + CTP (R00570, EC 2.7.4.6). Catalysed by nucleoside-diphosphate kinase: nme6, nme7, 103469013, nme3, nme4, 103482172; adenylate/nucleoside-diphosphate kinase: ak9.

Reaction sequence 6
1. Tetrahydrofolate => 5,10-Methylenetetrahydrofolate. 5,10-Methylenetetrahydrofolate + Glycine + H2O <=> Tetrahydrofolate + L-Serine (R00945, EC 2.1.2.1). Catalysed by glycine hydroxymethyltransferase: shmt2 (103464394), 103468040, shmt1 (103468538).
2. 5,10-Methylenetetrahydrofolate <=> 5,10-Methenyltetrahydrofolate. 5,10-Methylenetetrahydrofolate + NADP+ <=> 5,10-Methenyltetrahydrofolate + NADPH (R01220, EC 1.5.1.5). Catalysed by methylenetetrahydrofolate dehydrogenase (NADP+) / methenyltetrahydrofolate cyclohydrolase / formyltetrahydrofolate synthetase: mthfd1b (103458564). Alternatively: 5,10-Methylenetetrahydrofolate + NAD+ <=> 5,10-Methenyltetrahydrofolate + NADH (R01218, EC 1.5.1.15). Catalysed by methylenetetrahydrofolate dehydrogenase(NAD+) / 5,10-methenyltetrahydrofolate cyclohydrolase: mthfd2l (103469985), mthfd2 (103470271).
3. 5,10-Methenyltetrahydrofolate <=> 10-Formyltetrahydrofolate. 5,10-Methenyltetrahydrofolate + H2O <=> 10-Formyltetrahydrofolate + H+ (R01655, EC 3.5.4.9). Catalysed by methylenetetrahydrofolate dehydrogenase (NADP+) / methenyltetrahydrofolate cyclohydrolase / formyltetrahydrofolate synthetase: mthfd1b; methylenetetrahydrofolate dehydrogenase(NAD+) / 5,10-methenyltetrahydrofolate cyclohydrolase: mthfd2l, mthfd2.
4. 10-Formyltetrahydrofolate => Tetrahydrofolate. Tetrahydrofolate + Formate + ATP <=> ADP + Orthophosphate + 10-Formyltetrahydrofolate (R00943, EC 6.3.4.3). Catalysed by methylenetetrahydrofolate dehydrogenase (NADP+) / methenyltetrahydrofolate cyclohydrolase / formyltetrahydrofolate synthetase: mthfd1b; monofunctional C1-tetrahydrofolate synthase, mitochondrial: mthfd1l (103457517).

Reaction sequence 7
1. Pantothenate => D-4'-Phosphopantothenate. ATP + Pantothenate <=> ADP + D-4'-Phosphopantothenate (R03018, EC 2.7.1.33). Catalysed by type II pantothenate kinase: pank2 (103458183), pank1a (103476444).
2. D-4'-Phosphopantothenate => (R)-4'-Phosphopantothenoyl-L-cysteine. ATP + D-4'-Phosphopantothenate + L-Cysteine <=> AMP + Diphosphate + (R)-4'-Phosphopantothenoyl-L-cysteine (R04230, EC 6.3.2.51). Catalysed by phosphopantothenate---cysteine ligase (ATP): ppcs (103464482).
3. (R)-4'-Phosphopantothenoyl-L-cysteine => Pantetheine 4'-phosphate. (R)-4'-Phosphopantothenoyl-L-cysteine <=> Pantetheine 4'-phosphate + CO2 (R03269, EC 4.1.1.36). Catalysed by phosphopantothenoylcysteine decarboxylase: ppcdc (103466554).
4. Pantetheine 4'-phosphate => Dephospho-CoA. ATP + Pantetheine 4'-phosphate <=> Diphosphate + Dephospho-CoA (R03035, EC 2.7.7.3). Catalysed by phosphopantetheine adenylyltransferase / dephospho-CoA kinase: coasy (103481491).
5. Dephospho-CoA => CoA. ATP + Dephospho-CoA <=> ADP + CoA (R00130, EC 2.7.1.24). Catalysed by dephospho-CoA kinase: dcakd (103481488); phosphopantetheine adenylyltransferase / dephospho-CoA kinase: coasy.

Reaction sequence 8
1. Octanoyl-[acp] => [Glycine cleavage system H]-N6-octanoyl-L-lysine. Octanoyl-[acp] + Glycine cleavage system H <=> [Glycine cleavage system H]-N6-octanoyl-L-lysine + Acyl-carrier protein (R12428, EC 2.3.1.181). Catalysed by lipoyl(octanoyl) transferase 2: lipt2 (103475280).
2. [Glycine cleavage system H]-N6-octanoyl-L-lysine => Dihydrolipoylprotein. [Glycine cleavage system H]-N6-octanoyl-L-lysine + [Fe-S] cluster scaffold protein carrying a [4Fe-4S]2+ cluster + 2 S-Adenosyl-L-methionine + 2 Reduced [2Fe-2S] ferredoxin + 8 H+ <=> Dihydrolipoylprotein + [Fe-S] cluster scaffold protein + 2 Hydrogen sulfide + 4 Fe2+ + 2 L-Methionine + 2 5'-Deoxyadenosine + 2 Oxidized [2Fe-2S] ferredoxin (R12424, EC 2.8.1.8). Catalysed by lipoyl synthase: lias (103466828).
3. Dihydrolipoylprotein => Enzyme N6-(dihydrolipoyl)lysine. Dihydrolipoylprotein + Lipoyl-carrier protein E2 <=> Glycine cleavage system H + Enzyme N6-(dihydrolipoyl)lysine (R12432, EC 2.3.1.204). Catalysed by lipoyltransferase 1: lipt1 (103457886).

Reaction sequence 9
1. L-Glutamate => gamma-L-Glutamyl-L-cysteine. ATP + L-Glutamate + L-Cysteine <=> ADP + Orthophosphate + gamma-L-Glutamyl-L-cysteine (R00894, EC 6.3.2.2). Catalysed by glutamate---cysteine ligase catalytic subunit: gclc (103476996); glutamate---cysteine ligase regulatory subunit: gclm (103463520).
2. gamma-L-Glutamyl-L-cysteine => Glutathione. ATP + gamma-L-Glutamyl-L-cysteine + Glycine <=> ADP + Orthophosphate + Glutathione (R00497, EC 6.3.2.3). Catalysed by glutathione synthase: gss (103466891).

Reaction sequence 10 (genes listed for only part of it)
1. D-Glucose 1-phosphate => UDP-glucose. UTP + D-Glucose 1-phosphate <=> Diphosphate + UDP-glucose (R00289, EC 2.7.7.9). Catalysed by UTP--glucose-1-phosphate uridylyltransferase: 103469870, ugp2b (103476492).
2. UDP-glucose => UDP-glucuronate. UDP-glucose + H2O + 2 NAD+ <=> UDP-glucuronate + 2 NADH + 2 H+ (R00286, EC 1.1.1.22). Catalysed by UDPglucose 6-dehydrogenase: ugdh (103466818).
3. UDP-glucuronate => beta-D-Glucuronoside. UDP-glucuronate + ROH <=> UDP + beta-D-Glucuronoside (R01383, EC 2.4.1.17). Catalysed by glucuronosyltransferase: 103460427, 103461132, 103461474, 103461740, 103461741, 103462689, 103465530, 103469912, 103469914, 103469915, 103469916, 103469917, 103470705, 103475684, 103478848, 103480633.
4. beta-D-Glucuronoside => D-Glucuronate. H2O + beta-D-Glucuronoside <=> D-Glucuronate + Alcohol (R01478, EC 3.2.1.31). Catalysed by beta-glucuronidase: gusb (103476056).
5. D-Glucuronate => L-Gulonate. L-Gulonate + NADP+ <=> D-Glucuronate + NADPH + H+ (R01481, EC 1.1.1.2). Catalysed by alcohol dehydrogenase (NADP+): akr1a1b (103464015), akr1a1a (103470380).
6. L-Gulonate => L-Gulono-1,4-lactone. L-Gulono-1,4-lactone + H2O <=> L-Gulonate (R02933, EC 3.1.1.17). Catalysed by gluconolactonase: rgn (103481319).
7. L-Gulono-1,4-lactone => Ascorbate. Reaction R03184 then R00647 or R10053. No gene is listed for this step.

Reaction sequence 11
1. L-Glutamine => Carbamoyl phosphate. 2 ATP + L-Glutamine + HCO3- + H2O <=> 2 ADP + Orthophosphate + L-Glutamate + Carbamoyl phosphate (R00575, EC 6.3.5.5). Catalysed by carbamoyl-phosphate synthase / aspartate carbamoyltransferase / dihydroorotase: cad (103457308).
2. Carbamoyl phosphate => N-Carbamoyl-L-aspartate. Carbamoyl phosphate + L-Aspartate <=> Orthophosphate + N-Carbamoyl-L-aspartate (R01397, EC 2.1.3.2). Catalysed by carbamoyl-phosphate synthase / aspartate carbamoyltransferase / dihydroorotase: cad.
3. N-Carbamoyl-L-aspartate => (S)-Dihydroorotate. (S)-Dihydroorotate + H2O <=> N-Carbamoyl-L-aspartate (R01993, EC 3.5.2.3). Catalysed by carbamoyl-phosphate synthase / aspartate carbamoyltransferase / dihydroorotase: cad.
4. (S)-Dihydroorotate => Orotate. (S)-Dihydroorotate + Quinone <=> Orotate + Hydroquinone (R01868, EC 1.3.5.2). Catalysed by dihydroorotate dehydrogenase: dhodh (103462387).
5. Orotate + 5-Phospho-alpha-D-ribose 1-diphosphate => Orotidine 5'-phosphate. Orotidine 5'-phosphate + Diphosphate <=> Orotate + 5-Phospho-alpha-D-ribose 1-diphosphate (R01870, EC 2.4.2.10). Catalysed by uridine monophosphate synthetase: umps (103460502).
6. Orotidine 5'-phosphate => UMP. Orotidine 5'-phosphate <=> UMP + CO2 (R00965, EC 4.1.1.23). Catalysed by uridine monophosphate synthetase: umps.

Reaction sequence 12 (genes listed for only part of it)
1. L-Aspartate => Iminoaspartate. L-Aspartate + NAD+ <=> Iminoaspartate + NADH + H+ (R07410, EC 1.4.1.21). Catalysed by aspartate dehydrogenase: aspdh (103469091). Alternatively: L-Aspartate + NADP+ <=> Iminoaspartate + NADPH + H+ (R07407, EC 1.4.1.21). Catalysed by aspartate dehydrogenase: aspdh.
2. Iminoaspartate => Quinolinate. Reaction R04292. No gene is listed for this step.
3. Quinolinate => Nicotinate D-ribonucleotide. Reaction R03348 (qprt), as in step 7 of reaction sequence 1.
4. Nicotinate D-ribonucleotide => Deamino-NAD+. Reaction R03005 (nmnat1, nmnat3, nmnat2), as in step 8 of reaction sequence 1.
5. Deamino-NAD+ => NAD+. Reaction R00257 (nadsyn1), as in step 9 of reaction sequence 1.

Reaction sequence 13 (genes listed for only part of it)
1. L-Glutamyl-tRNA(Glu) => (S)-4-Amino-5-oxopentanoate. Reaction R04109. No gene is listed for this step.
2. (S)-4-Amino-5-oxopentanoate => 5-Aminolevulinate. Reaction R02272. No gene is listed for this step.
3. 5-Aminolevulinate => Porphobilinogen. Reaction R00036. No gene is listed for this step.
4. Porphobilinogen => Hydroxymethylbilane. Reaction R00084 (hmbs), as in step 3 of reaction sequence 3.
5. Hydroxymethylbilane => Uroporphyrinogen III. Reaction R03165 (uros), as in step 4 of reaction sequence 3.
6. Uroporphyrinogen III => Coproporphyrinogen III. Reaction R03197 (urod), as in step 5 of reaction sequence 3.
7. Coproporphyrinogen III => Coproporphyrin III. Coproporphyrinogen III + 3 Oxygen <=> Coproporphyrin III + 3 Hydrogen peroxide (R04178, EC 1.3.3.15). Catalysed by protoporphyrinogen/coproporphyrinogen III oxidase: ppox.
8. Coproporphyrin III => Fe-coproporphyrin III. Fe-coproporphyrin III + 2 H+ <=> Coproporphyrin III + Fe2+ (R11329, EC 4.99.1.9). Catalysed by protoporphyrin/coproporphyrin ferrochelatase: fech.
9. Fe-coproporphyrin III => Heme. Reaction R11522. No gene is listed for this step.

Reaction sequence 14
1. Octanoyl-[acp] => [Lipoyl-carrier protein E2]-N6-octanoyl-L-lysine. Octanoyl-[acp] + Lipoyl-carrier protein E2 <=> [Lipoyl-carrier protein E2]-N6-octanoyl-L-lysine + Acyl-carrier protein (R12427, EC 2.3.1.181). Catalysed by lipoyltransferase 1: lipt1.
2. [Lipoyl-carrier protein E2]-N6-octanoyl-L-lysine => Enzyme N6-(dihydrolipoyl)lysine. [Lipoyl-carrier protein E2]-N6-octanoyl-L-lysine + [Fe-S] cluster scaffold protein carrying a [4Fe-4S]2+ cluster + 2 S-Adenosyl-L-methionine + 2 Reduced [2Fe-2S] ferredoxin + 8 H+ <=> Enzyme N6-(dihydrolipoyl)lysine + [Fe-S] cluster scaffold protein + 2 Hydrogen sulfide + 4 Fe2+ + 2 L-Methionine + 2 5'-Deoxyadenosine + 2 Oxidized [2Fe-2S] ferredoxin (R12423, EC 2.8.1.8). Catalysed by lipoyl synthase: lias.
3. From the substrate of step 1: Octanoyl-[acp] => [Glycine cleavage system H]-N6-octanoyl-L-lysine. Reaction R12428 (lipt2), as in step 1 of reaction sequence 8.
4. [Glycine cleavage system H]-N6-octanoyl-L-lysine => Dihydrolipoylprotein. Reaction R12424 (lias), as in step 2 of reaction sequence 8.

Reaction sequence 15 (genes listed for only part of it)
1. GTP => (8S)-3',8-Cyclo-7,8-dihydroguanosine 5'-triphosphate. Reaction R09394. No gene is listed for this step.
2. (8S)-3',8-Cyclo-7,8-dihydroguanosine 5'-triphosphate => Precursor Z. Reaction R11372. No gene is listed for this step.
3. Precursor Z => Molybdopterin. Precursor Z + 2 Thiocarboxy-[sulfur-carrier protein] <=> Molybdopterin + 2 Sulfur-carrier protein (R09395, EC 2.8.1.12). Catalysed by molybdopterin synthase catalytic subunit: 103460443.
4. Molybdopterin => Adenylated molybdopterin. ATP + Molybdopterin <=> Diphosphate + Adenylated molybdopterin (R09726, EC 2.7.7.75). Catalysed by gephyrin: gphnb (103457390).
5. Adenylated molybdopterin => Molybdoenzyme molybdenum cofactor. Adenylated molybdopterin + Molybdate <=> Molybdoenzyme molybdenum cofactor + AMP + H2O (R09735, EC 2.10.1.1). Catalysed by gephyrin: gphnb.

Further reactions
- L-Glutamate => L-Glutamyl-tRNA(Glu). tRNA(Glu) + L-Glutamate + ATP <=> L-Glutamyl-tRNA(Glu) + Diphosphate + AMP (R05578, EC 6.1.1.17). Catalysed by glutamyl-tRNA synthetase: ears2 (103461013); bifunctional glutamyl/prolyl-tRNA synthetase: eprs1 (103462196).
- Malonyl-[acp] methyl ester => 3-Ketoglutaryl-[acp] methyl ester. Malonyl-[acp] methyl ester + Malonyl-[acyl-carrier protein] <=> 3-Ketoglutaryl-[acp] methyl ester + CO2 + Acyl-carrier protein (R10115, EC 2.3.1.179). Catalysed by 3-oxoacyl-[acyl-carrier-protein] synthase II: oxsm (103471953).
- Glutaryl-[acp] methyl ester => 3-Ketopimeloyl-[acp] methyl ester. Glutaryl-[acp] methyl ester + Malonyl-[acyl-carrier protein] <=> 3-Ketopimeloyl-[acp] methyl ester + CO2 + Acyl-carrier protein (R10119, EC 2.3.1.179). Catalysed by 3-oxoacyl-[acyl-carrier-protein] synthase II: oxsm.
- Riboflavin => FMN. ATP + Riboflavin <=> ADP + FMN (R00549, EC 2.7.1.26). Catalysed by riboflavin kinase: rfk (103470241).
- FMN => FAD. ATP + FMN <=> Diphosphate + FAD (R00161, EC 2.7.7.2). Catalysed by FAD synthetase: flad1 (103478163).
- 5-Methoxy-2-methyl-3-(all-trans-polyprenyl)benzene-1,4-diol => 3-Demethylubiquinol. 5-Methoxy-2-methyl-3-(all-trans-polyprenyl)benzene-1,4-diol + Reduced acceptor + Oxygen <=> 3-Demethylubiquinol + Acceptor + H2O (R12067, EC 1.14.99.60). Catalysed by 3-demethoxyubiquinol 3-hydroxylase: coq7.
- Cob(II)yrinate a,c diamide => Adenosyl cobyrinate a,c diamide. 2 ATP + 2 Cob(II)yrinate a,c diamide + [Reduced NADPH---hemoprotein reductase] <=> 2 Triphosphate + 2 Adenosyl cobyrinate a,c diamide + [Oxidized NADPH---hemoprotein reductase] (R12184, EC 2.5.1.17). Catalysed by cob(I)alamin adenosyltransferase: mmab (103470339).
- D-Fructose 6-phosphate => D-Mannose 6-phosphate. D-Mannose 6-phosphate <=> D-Fructose 6-phosphate (R00772, EC 5.3.1.8). Catalysed by mannose-6-phosphate isomerase: mpi (103465971).
- D-Mannose 6-phosphate <=> D-Mannose 1-phosphate (R01818, EC 5.4.2.8). Catalysed by phosphomannomutase: 103461396, pmm2 (103461398), pmm1 (103468536).
- D-Mannose 1-phosphate => GDP-mannose. GTP + D-Mannose 1-phosphate <=> Diphosphate + GDP-mannose (R00885, EC 2.7.7.13). Catalysed by mannose-1-phosphate guanylyltransferase: gmppaa (103460868), gmppb (103464327).
- Dihydropteroate => Dihydrofolate. ATP + Dihydropteroate + L-Glutamate <=> ADP + Orthophosphate + Dihydrofolate (R02237, EC 6.3.2.17). Catalysed by folylpolyglutamate synthase: fpgs (103474092).
- Dihydrofolate <=> Tetrahydrofolate. Tetrahydrofolate + NAD+ <=> Dihydrofolate + NADH + H+ (R00936, EC 1.5.1.3). Catalysed by dihydrofolate reductase: 103466197, dhfr (103470673).
- Dihydrofolate <=> Tetrahydrofolate. Tetrahydrofolate + NADP+ <=> Dihydrofolate + NADPH + H+ (R00939, EC 1.5.1.3). Catalysed by dihydrofolate reductase: 103466197, dhfr.
- 2-Oxo-3-hydroxy-4-phosphobutanoate <=> O-Phospho-4-hydroxy-L-threonine. O-Phospho-4-hydroxy-L-threonine + 2-Oxoglutarate <=> 2-Oxo-3-hydroxy-4-phosphobutanoate + L-Glutamate (R05085, EC 2.6.1.52). Catalysed by phosphoserine aminotransferase: psat1 (103469969).
- Pyridoxine phosphate => Pyridoxal phosphate. Pyridoxine phosphate + Oxygen <=> Hydrogen peroxide + Pyridoxal phosphate (R00278, EC 1.4.3.5). Catalysed by pyridoxamine 5'-phosphate oxidase: pnpo (103481716).
- Thiamin monophosphate => Thiamine. Thiamin monophosphate + H2O <=> Thiamine + Orthophosphate (R02135, EC 3.1.3.1). Catalysed by alkaline phosphatase: alpi.1 (103463453), alpi.2 (103463511), alpl (103464760), alp3 (103474915).
- Thiamine => Thiamin diphosphate. ATP + Thiamine <=> AMP + Thiamin diphosphate (R00619, EC 2.7.6.2). Catalysed by thiamine pyrophosphokinase: tpk1 (103456534).
- L-Valine <=> 3-Methyl-2-oxobutanoic acid. L-Valine + 2-Oxoglutarate <=> 3-Methyl-2-oxobutanoic acid + L-Glutamate (R01214, EC 2.6.1.42). Catalysed by branched-chain amino acid aminotransferase: bcat1 (103459585), bcat2 (103468992).
- 3-Aminopropanal => beta-Alanine. 3-Aminopropanal + NAD+ + H2O <=> beta-Alanine + NADH + H+ (R00904, EC 1.2.1.3). Catalysed by aldehyde dehydrogenase (NAD+): aldh16a1 (103468307), 103474340, aldh3a2b (103475651), aldh2 (103478788).
- 7,8-Dihydroneopterin 3'-triphosphate => 7,8-Dihydroneopterin. 7,8-Dihydroneopterin 3'-triphosphate + 3 H2O <=> 7,8-Dihydroneopterin + 3 Orthophosphate (R04620, EC 3.1.3.1). Catalysed by alkaline phosphatase: alpi.1, alpi.2, alpl, alp3.
- Phylloquinol => Vitamin K1 epoxide. Gla protein + Vitamin K1 epoxide + H2O <=> Gla protein precursor + Phylloquinol + CO2 + Oxygen (R05144, EC 4.1.1.90). Catalysed by vitamin K-dependent gamma-carboxylase: ggcx (103473687).
- Vitamin K1 epoxide => Phylloquinone. Phylloquinone + Oxidized dithiothreitol + H2O <=> Vitamin K1 epoxide + Dithiothreitol (R03511, EC 1.17.4.4). Catalysed by vitamin-K-epoxide reductase (warfarin-sensitive): vkorc1l1 (103476055), vkorc1 (103481412).
- Phylloquinone => Phylloquinol. Phylloquinone + NADH + H+ <=> Phylloquinol + NAD+ (R03816, EC 1.6.5.2). Catalysed by NAD(P)H dehydrogenase (quinone): 103459381, 103459390, 103459403, nqo1 (103460103).
- Heme => Heme O. Heme + H2O + trans,trans-Farnesyl diphosphate <=> Heme O + Diphosphate (R07411, EC 2.5.1.141). Catalysed by heme o synthase: cox10 (103461478), 103481650.
- Heme O => Heme A. Heme O + H2O + 2 Acceptor <=> Heme A + 2 Reduced acceptor (R07412, EC 1.17.99.9). Catalysed by heme a synthase: cox15 (103476923).
- GTP => 7,8-Dihydroneopterin 3'-triphosphate. GTP + H2O <=> 7,8-Dihydroneopterin 3'-triphosphate + Formate (R00424, EC 3.5.4.16). Catalysed by GTP cyclohydrolase IA: gch1 (103462932), gch2 (103481546).
- 7,8-Dihydroneopterin 3'-triphosphate => 6-Pyruvoyltetrahydropterin. 7,8-Dihydroneopterin 3'-triphosphate <=> 6-Pyruvoyltetrahydropterin + Triphosphate (R04286, EC 4.2.3.12). Catalysed by 6-pyruvoyltetrahydropterin/6-carboxytetrahydropterin synthase: pts (103481923).
- 6-Pyruvoyltetrahydropterin => Tetrahydrobiopterin. Tetrahydrobiopterin + 2 NADP+ <=> 6-Pyruvoyltetrahydropterin + 2 NADPH + 2 H+ (R08208, EC 1.1.1.153). Catalysed by sepiapterin reductase: spra (103474102).
- Menaquinol => 2,3-Epoxymenaquinone. 2,3-Epoxymenaquinone + Gla protein + H2O <=> Menaquinol + Gla protein precursor + CO2 + Oxygen (R09991, EC 4.1.1.90). Catalysed by vitamin K-dependent gamma-carboxylase: ggcx.
- 2,3-Epoxymenaquinone => Menaquinone. 2,3-Epoxymenaquinone + Dithiothreitol <=> Menaquinone + Oxidized dithiothreitol + H2O (R09992, EC 1.17.4.4). Catalysed by vitamin-K-epoxide reductase (warfarin-sensitive): vkorc1l1, vkorc1.
- Menaquinone => Menaquinol. Menaquinone + H+ + NADH <=> Menaquinol + NAD+ (R02964, EC 1.6.5.2). Catalysed by NAD(P)H dehydrogenase (quinone): 103459381, 103459390, 103459403, nqo1.
- NAD+ => NADP+. ATP + NAD+ <=> ADP + NADP+ (R00104, EC 2.7.1.23). Catalysed by NAD+ kinase: nadka (103467034), nadk2 (103474104), nadkb (103479795).
- Dihydrofolate <=> Folate. Dihydrofolate + NAD+ <=> Folate + NADH + H+ (R02235, EC 1.5.1.3). Catalysed by dihydrofolate reductase: 103466197, dhfr.
- Folate => Tetrahydrofolate. Tetrahydrofolate + 2 NAD+ <=> Folate + 2 NADH + 2 H+ (R00937, EC 1.5.1.3). Catalysed by dihydrofolate reductase: 103466197, dhfr.
- Tetrahydrofolate <=> THF-L-glutamate. ATP + Tetrahydrofolate + L-Glutamate <=> ADP + Orthophosphate + THF-L-glutamate (R00942, EC 6.3.2.17). Catalysed by folylpolyglutamate synthase: fpgs.
- Folate => Tetrahydrofolate. Tetrahydrofolate + 2 NADP+ <=> Folate + 2 NADPH + 2 H+ (R00940, EC 1.5.1.3). Catalysed by dihydrofolate reductase: 103466197, dhfr.
- Dihydrofolate <=> Folate. Dihydrofolate + NADP+ <=> Folate + NADPH + H+ (R02236, EC 1.5.1.3). Catalysed by dihydrofolate reductase: 103466197, dhfr.
- Enzyme N6-(dihydrolipoyl)lysine <=> Enzyme N6-(lipoyl)lysine. Enzyme N6-(dihydrolipoyl)lysine + NAD+ <=> Enzyme N6-(lipoyl)lysine + NADH + H+ (R07618, EC 1.8.1.4). Catalysed by dihydrolipoyl dehydrogenase: dld (103465642).
- beta-Carotene => Retinal. beta-Carotene + Oxygen <=> 2 Retinal (R00032, EC 1.13.11.63). Catalysed by beta-carotene 15,15'-dioxygenase: bco1l (103457901), bco1 (103482517).
- Pyridoxal <=> Pyridoxal phosphate. Pyridoxal phosphate + H2O <=> Pyridoxal + Orthophosphate (R00173, EC 3.1.3.74). Catalysed by pyridoxal phosphatase: pdxp (103470083); pyridoxal phosphate phosphatase PHOSPHO2: phospho2 (103462227).
- Pyridoxal <=> Pyridoxal phosphate. ATP + Pyridoxal <=> ADP + Pyridoxal phosphate (R00174, EC 2.7.1.35). Catalysed by pyridoxine kinase: 103460921, 103476575.
- L-Methionine => S-Adenosyl-L-methionine. Orthophosphate + Diphosphate + S-Adenosyl-L-methionine <=> ATP + L-Methionine + H2O (R00177, EC 2.5.1.6). Catalysed by S-adenosylmethionine synthetase: mat2b (103459911), mat2ab (103470277), mat2al (103473263), mat2aa (103473691), mat1a (103476873).
- Nicotinate => Nicotinate D-ribonucleotide. Nicotinate D-ribonucleotide + Diphosphate + ADP + Orthophosphate <=> Nicotinate + 5-Phospho-alpha-D-ribose 1-diphosphate + ATP + H2O + H+ (R01724, EC 6.3.4.21). Catalysed by nicotinate phosphoribosyltransferase: naprt (103463412).
- Cob(I)alamin => Cobamide coenzyme. ATP + Cob(I)alamin <=> Triphosphate + Cobamide coenzyme (R01492, EC 2.5.1.17). Catalysed by cob(I)alamin adenosyltransferase: mmab.
- Pyridoxine <=> Pyridoxine phosphate. ATP + Pyridoxine <=> ADP + Pyridoxine phosphate (R01909, EC 2.7.1.35). Catalysed by pyridoxine kinase: 103460921, 103476575.
- Pyridoxine <=> Pyridoxine phosphate. Pyridoxine + Orthophosphate <=> Pyridoxine phosphate + H2O (R01911, EC 3.1.3.74). Catalysed by pyridoxal phosphatase: pdxp; pyridoxal phosphate phosphatase PHOSPHO2: phospho2.
- Retinol <=> Retinal. Retinol + NAD+ <=> Retinal + NADH + H+ (R02124, EC 1.1.1.105). Catalysed by all-trans-retinol dehydrogenase (NAD+): sdr16c5a (103479220).
- 3-(4-Hydroxyphenyl)pyruvate => Homogentisate. 3-(4-Hydroxyphenyl)pyruvate + Oxygen <=> Homogentisate + CO2 (R02521, EC 1.13.11.27). Catalysed by 4-hydroxyphenylpyruvate dioxygenase: hpdb (103470603), hpda (103476059).
- L-Cysteine => [Enzyme]-S-sulfanylcysteine. [Enzyme]-cysteine + L-Cysteine <=> [Enzyme]-S-sulfanylcysteine + L-Alanine (R07460, EC 2.8.1.7). Catalysed by cysteine desulfurase: nfs1 (103464800).
- Retinol <=> Retinal. Retinol + NADP+ <=> Retinal + NADPH + H+ (R08379, EC 1.1.1.300). Catalysed by short-chain dehydrogenase/reductase 3: dhrs3b (103464767); retinol dehydrogenase 12: 103456531, 103456533, rdh12l (103456786), rdh12 (103458238), 103462602, 103466624, crdhl (103477479); retinol dehydrogenase 13: rdh13 (103481086).
- 7,8-Dihydrobiopterin => Tetrahydrobiopterin. Tetrahydrobiopterin + NADP+ <=> 7,8-Dihydrobiopterin + NADPH + H+ (R11765, EC 1.5.1.3). Catalysed by dihydrofolate reductase: 103466197, dhfr.
- THF-polyglutamate <=> THF-polyglutamate. ATP + THF-polyglutamate(n) + L-Glutamate <=> ADP + Orthophosphate + THF-polyglutamate(n+1) (R04241, EC 6.3.2.17). Catalysed by folylpolyglutamate synthase: fpgs.
- THF-polyglutamate => Tetrahydrofolate. THF-polyglutamate + (n-1) H2O <=> Tetrahydrofolate + (n-1) L-Glutamate (R04242, EC 3.4.19.9). Catalysed by gamma-glutamyl hydrolase: ggh (103456931), 103464304, gghl (103470103).

The pathway described above: Biosynthesis of cofactors - Poecilia reticulata (guppy)
KEGG pathway pret01240
Class: Pathway map

Modules complete in this genome
- Ubiquinone biosynthesis, eukaryotes, 4-hydroxybenzoate + polyprenyl-PP => ubiquinone (M00128)
- Adenine ribonucleotide biosynthesis, IMP => ADP,ATP (M00049)
- Pyrimidine ribonucleotide biosynthesis, UMP => UDP/UTP,CDP/CTP (M00052)
- C1-unit interconversion, eukaryotes (M00141)
- Glutathione biosynthesis, glutamate => glutathione (M00118)
- Coenzyme A biosynthesis, pantothenate => CoA (M00120)
- Heme biosynthesis, animals and fungi, glycine => heme (M00868)
- Tetrahydrobiopterin biosynthesis, GTP => BH4 (M00842)
- Lipoic acid biosynthesis, eukaryotes, octanoyl-ACP => dihydrolipoyl-H (M00882)
- Lipoic acid biosynthesis, animals and bacteria, octanoyl-ACP => dihydrolipoyl-H => dihydrolipoyl-E2 (M00883)
- NAD biosynthesis, tryptophan => quinolinate => NAD (M00912)
